Cardiolipin Biosynthesis CL(10:0/12:0/16:1(11Z)/24:1(9Z)) (SMP0003028, PW003826)

Organism: Saccharomyces cerevisiae
Category: Metabolite Pathway / Metabolic

Description
The biosynthesis of cardiolipin (CL) begins in the endoplasmic reticulum. Glycerone phosphate interacts with an NADPH resulting in the release of NADP and glycerol 3-phosphate. Glycerol 3-phosphate reacts with glycerol-3-phosphate O-acyltransferase resulting in the release of 1-acyl-sn-glycerol 3-phosphate (lysophosphatidic acid or LysoPA). The resulting compound reacts with an acyl-CoA via lysophosphatidate acyltransferase, resulting in the release of a phosphatidic acid (PA or 1,2-diacyl-sn-glycerol 3-phosphate). Phosphatidic acid is transported to the mitochondrial outer membrane. Once in, it gets transported into the mitochondrial inner membrane. The phosphatidic acid reacts with cytidine triphosphate through a phosphatidate cytidyltransferase resulting in the release of a CDP-diacylglycerol (CDP-DG). The resulting compound reacts with a glycerol 3-phosphate through a CDP-diacylglycerol-glycerol-3-phosphate 3-phosphatidyltransferase resulting in the release of cytidine monophosphate and phosphatidylglycerophosphate (PGP). PGP reacts with phosphatidylglycerophosphatase GEP4 resulting in the release of phosphatidylglycerol (PG). PG reacts with a CDP-DG through a cardiolipin synthase resulting in the release of CL and cytidine monophosphate. Cardiolipin remodelling begins with the removal of an acyl chain to form 1-monolysocardiolipin (1-MLCL) via the lipase Cld1p. This is followed by the enzyme Taz1p transferring an acyl chain from a phospholipid (e.g. phosphatidylcholine) to reform cardiolipin.

Proteins
Glycerol-3-phosphate O-acyltransferase 2 (GPT2, P36148); Glycerol-3-phosphate O-acyltransferase 1 (SCT1, P32784); acyl-CoA:lyso-phospholipid acyltransferase (ALE1, Q08548); Probable 1-acyl-sn-glycerol-3-phosphate acyltransferase (SLC1, P33333); Lipase 4 (TGL4, P36165); Lysophosphatidic acid:oleoyl-CoA acyltransferase 1 (LOA1, Q06508); Lipase 5 (TGL5, Q12043); CDP-diacylglycerol--glycerol-3-phosphate 3-phosphatidyltransferase (PGS1, P25578); Phosphatidate cytidylyltransferase, mitochondrial (TAM41, P53230); Phosphatidylglycerophosphatase GEP4, mitochondrial (GEP4, P38812); Protein UPS1, mitochondrial (UPS1, Q05776); Mitochondrial distribution and morphology protein 34 (MDM34, P53083); Phosphatidate cytidylyltransferase (CDS1, P38221); Mitochondrial distribution and morphology protein 35 (MDM35, O60200); Maintenance of mitochondrial morphology protein 1 (MMM1, P41800); Mitochondrial distribution and morphology protein 10 (MDM10, P18409); Mitochondrial distribution and morphology protein 12 (MDM12, Q92328); Cardiolipin synthase (CMP-forming) (CRD1, Q07560); lipase Cldp1 (CENPK1137D_3078, N1P9W4); transacylase Taz1p (CENPK1137D_1833, N1NWI7)

Metabolites
(2E)-Hexadecenoyl-CoA; 1-MLCL(0:0/16:0/16:0/16:0); 1-palmitoylglycerol 3-phosphate; 2-MLCL(16:0/16:0/16:0/0:0); CDP-DG(10:0/12:0); CDP-DG(16:1(11Z)/24:1(9Z)); CL(10:0/12:0/16:1(11Z)/24:1(9Z)); Coenzyme A; Cytidine monophosphate; Cytidine triphosphate; Glycerol 3-phosphate; Glycerone phosphate; Hydrogen Ion; NADP; NADPH; PA(10:0/12:0); PG(16:0/16:0); PGP(16:0/16:0); Palmityl-CoA; Phosphate; Pyrophosphate; Water

Steps
1. Hydrogen Ion + Glycerone phosphate + NADPH => NADP + Glycerol 3-phosphate
2. (2E)-Hexadecenoyl-CoA + Glycerol 3-phosphate => Coenzyme A + 1-palmitoylglycerol 3-phosphate; enzyme: Glycerol-3-phosphate O-acyltransferase (GPT2, SCT1)
3. Palmityl-CoA + 1-palmitoylglycerol 3-phosphate => Coenzyme A + PA(10:0/12:0); enzyme: oleoyl-CoA: lysophosphatidate acyltransferase (LOA1, ALE1, TGL4, SLC1, TGL5)
4. Transport: PA(10:0/12:0) [Endoplasmic Reticulum] => PA(10:0/12:0) [Mitochondrial Outer Membrane]; transporter: ERMES COMPLEX (MMM1, MDM12, MDM10, MDM34)
5. Transport: PA(10:0/12:0) [Mitochondrial Outer Membrane] => PA(10:0/12:0) [Inner Membrane]; transporter: Ups1/Mdm35p heterodimer (UPS1, MDM35)
6. PA(10:0/12:0) + Cytidine triphosphate + Hydrogen Ion => CDP-DG(10:0/12:0) + Pyrophosphate; enzyme: Phosphatidate cytidylyltransferase (CDS1, TAM41); EC 2.7.7.41
7. CDP-DG(10:0/12:0) + Glycerol 3-phosphate => Cytidine monophosphate + PGP(16:0/16:0) + Hydrogen Ion; enzyme: CDP-diacylglycerol--glycerol-3-phosphate 3-phosphatidyltransferase (PGS1); EC 2.7.8.5
8. Water + PGP(16:0/16:0) => PG(16:0/16:0) + Phosphate; enzyme: Phosphatidylglycerophosphatase GEP4, mitochondrial (GEP4); EC 3.1.3.27
9. PG(16:0/16:0) + CDP-DG(16:1(11Z)/24:1(9Z)) => Cytidine monophosphate + Hydrogen Ion + CL(10:0/12:0/16:1(11Z)/24:1(9Z)); enzyme: Cardiolipin synthase (CMP-forming) (CRD1); EC 2.7.8.41
10. CL(10:0/12:0/16:1(11Z)/24:1(9Z)) => CL(10:0/12:0/16:1(11Z)/24:1(9Z)) (the change is not specified)
11. CL(10:0/12:0/16:1(11Z)/24:1(9Z)) => 1-MLCL(0:0/16:0/16:0/16:0); enzyme: lipase Cldp1 (CENPK1137D_3078)
12. 1-MLCL(0:0/16:0/16:0/16:0) => 2-MLCL(16:0/16:0/16:0/0:0)
13. 2-MLCL(16:0/16:0/16:0/0:0) => 2-MLCL(16:0/16:0/16:0/0:0) (the change is not specified)
14. 2-MLCL(16:0/16:0/16:0/0:0) => CL(10:0/12:0/16:1(11Z)/24:1(9Z)); enzyme: transacylase Taz1p (CENPK1137D_1833)

References
PMID 8196651, PMID 7961476, PMID 15210723, PMID 7476212, PMID 8789261, PMID 9169874, PMID 11544256, PMID 8196765, PMID 24374639, PMID 7608137, PMID 1332308, PMID 8972579, PMID 8203164